Bile acid synthesis in Bacillus cereus 03BB108
Subsystem of AGORA2 Bacillus cereus 03BB108, a genome-scale metabolic model of Bacillus cereus 03BB108, version 2.01. It holds 3 reactions and 10 genes.

reaction | equation | compartment | EC | gene rule | PMID
HMR_1710c: Propanoyl Coenzyme A C-Acyltransferase cytosolic | 3a,7a-Dihydroxy-5b-24-oxocholestanoyl-CoA + Coenzyme A -> chenodeoxycholoyl coenzyme a + Propanoyl-CoA | cytosol | - | WP_001084197.1 | -
RE1834C: Palmitoyl Coenzyme A Hydrolase | choloyl-CoA(4-) + Water -> Cholate + Coenzyme A + proton | cytosol | - | AK40_RS08595 or WP_000134899.1 | -
r0739: Alcohol Dehydrogenase Bile Acid Biosynthesis | Nicotinamide adenine dinucleotide + 5beta-cholestane-3alpha,7alpha,26-triol <-> proton + Nicotinamide adenine dinucleotide - reduced + 3alpha,7alpha-dihydroxy-5beta-cholestan-26-al | cytosol | - | WP_001995395.1 or WP_000546073.1 or WP_000645285.1 or AK40_RS18690 or AK40_RS08215 or WP_000644531.1 or AK40_RS10110 | -

Genes: WP_001084197.1, AK40_RS08595, WP_000134899.1, WP_001995395.1, WP_000546073.1, WP_000645285.1, AK40_RS18690, AK40_RS08215, WP_000644531.1, AK40_RS10110